A KEGG organism pathway
Organism: Streptomyces hygroscopicus subsp. jinggangensis 5008 (Prokaryotes > Bacteria > Actinomycetota > Streptomyces)
Projected from a reference pathway through KEGG orthologs, so not all of it need apply to this organism.

## Genes
  SHJG_5165: single-strand DNA-binding protein [K03111]
  SHJG_4192: single-strand DNA-binding protein [K03111]
  SHJG_5194: recombination protein F [K03629]
  SHJG_3985: DNA repair protein RecO [K03584]
  SHJG_5406: recombination protein RecR [K06187]
  SHJG_6857: recombinase A [K03553]
  SHJG_3476: DNA polymerase I [K02335; EC 2.7.7.7]
  SHJG_2943: holliday junction DNA helicase [K03550]
  SHJG_2942: holliday junction DNA helicase [K03551; EC 5.6.2.4]
  SHJG_2944: holliday junction resolvase [K01159; EC 3.1.21.10]
  SHJG_6683: ATP-dependent DNA helicase [K03655; EC 5.6.2.4]
  SHJG_4240: deoxyribonuclease [K03581; EC 3.1.11.5]
  SHJG_3542: DNA polymerase III subunit alpha [K02337; EC 2.7.7.7]
  SHJG_5192: DNA polymerase III subunit beta [K02338; EC 2.7.7.7]
  SHJG_6172: DNA polymerase III subunit beta [K02338; EC 2.7.7.7]
  SHJG_5026: DNA polymerase III subunits gamma and tau [K02343; EC 2.7.7.7]
  SHJG_4056: DNA-binding protein [K02340; EC 2.7.7.7]
  SHJG_5470: DNA polymerase III subunit delta' [K02341; EC 2.7.7.7]
  SHJG_7166: DNA polymerase III subunit epsilon [K02342; EC 2.7.7.7]
  SHJG_2958: DNA polymerase III subunit epsilon [K02342; EC 2.7.7.7]
  SHJG_3283: DNA polymerase III subunit epsilon [K02342; EC 2.7.7.7]
  SHJG_2900: primosome assembly protein PriA [K04066; EC 5.6.2.4]

This pathway is Homologous recombination - Streptomyces hygroscopicus subsp. jinggangensis 5008.
KEGG pathway shy03440
Class: Genetic Information Processing > Replication and repair
